Penicillin and cephalosporin biosynthesis in Pseudomonas putida KT2440
Subsystem of RA5 (SystemsBioinformatics/pub-data), a genome-scale metabolic model of Pseudomonas putida KT2440. It holds 3 reactions and 6 genes.

reaction | equation | compartment | EC | gene rule | PMID
R04147: rxn02896 | Isopenicillin N ⇌ Penicillin N | system | 5.1.1.17 | PP_4214 | -
R04870: L-2-aminohexanedioate:L-cysteine:L-valine ligase (AMP-forming, valine-inverting) | H2O + 3 ATP + L-Cysteine + L-Valine + L-2-Aminoadipate ⇌ 3 Diphosphate + 3 AMP + delta-(L-2-Aminoadipyl)-L-cysteinyl-D-valine | system | 6.3.2.26 | PP_4243 or PP_4219 or PP_4221 or PP_4220 | -
R06363: Penicillin hydrolase | H2O + Penicillin ⇌ Penicilloic acid | system | 3.5.2.6 | PP_2876 | -